Stanieria-Cyanosphaera (paromita98/RECONSTRUCTION-OF-GENOME-SCALE-METABOLIC-MODEL): 5'-deoxyadenosine degradation II
Organism: Stanieria cyanosphaera
3 reactions and 1 gene.

reaction | equation | compartment | EC | gene rule | PMID
5-Methylthio-5-deoxy-D-ribose-1-phosphate ketol-isomerase | methylthioribose-1-phosphate <-> methylthioribulose-1-phosphate | cytosol | 5.3.1.23 | NC_019748_1_4388548_4389570 | -
S-methyl-5-thioribose-1-phosphate isomerase | 5-Deoxyribose-1-phosphate <-> 5-deoxy-D-ribulose-1-phosphate-c0 | cytosol | 5.3.1.23 | NC_019748_1_4388548_4389570 | -
5-deoxyribulose-1-phosphate aldolase | 5-deoxy-D-ribulose-1-phosphate-c0 <-> Acetaldehyde + Glycerone-phosphate | cytosol | 4.1.2.62 | - | -